ECslm656_new (zhangrizhao/-17849921-): Nucleotide Salvage Pathway
Organism: an organism or community that the file does not name
22 reactions.
The model file names no subsystems; reactions are grouped by the subsystem or pathway that their identifiers have in BiGG, VMH, KEGG or MetaCyc, so a group may be only a fragment of its pathway.

1. ADPribose diphosphatase (ADPRDP), EC 3.6.1.13
   ADPribose [cytosol] => Guanosine [extracellular space] + D-Ribose [cytosol]

2. Deoxyadenosine deaminase (DADA), EC 3.5.4.4
   Guanosine [extracellular space] => Deoxyinosine [periplasm] + Nitrite [extracellular space]

3. Purine-nucleoside phosphorylase (Deoxyinosine) (PUNP6), EC 2.4.2.1, 2.4.2.4
   Deoxyinosine [periplasm] <=> 2-Deoxy-D-ribose 1-phosphate [cytosol] + Xanthine [cytosol]

4. Deoxyuridine phosphorylase (DURIPP), EC 2.4.2.1, 2.4.2.2, 2.4.2.3
   DUMP [periplasm] <=> 2-Deoxy-D-ribose 1-phosphate [cytosol] + Ureidoacrylate peracid [cytosol]

5. Pyrimidine-nucleoside phosphorylase (uracil) (PYNP2r), EC 2.4.2.2, 2.4.2.3
   DUMP [periplasm] <=> D-Ribose [cytosol] + Ureidoacrylate peracid [cytosol]

6. Peroxyureidoacrylate hydrolase (URACPAH), EC 3.5.1.110
   Ureidoacrylate peracid => Carbamate + 3-Aminoacrylate  (cytosol)

7. Carbamate deaminase (CBMD), EC 3.5.1.110, 4.2.1.104
   Carbamate [cytosol] => CO2 [extracellular space] + Nitrite [extracellular space]

8. 3-aminoacrylate hydrolase (3AMACHYD), EC 3.5.1.-
   3-Aminoacrylate [cytosol] => 3-Hydroxypropanoate [periplasm] + Nitrite [extracellular space]

9. Purine-nucleoside phosphorylase (Adenosine) (PUNP1), EC 2.4.2.1
   Guanosine [extracellular space] <=> Adenine [extracellular space] + D-Ribose [cytosol]

10. Adenine deaminase (ADD), EC 3.5.4.2
   Adenine [extracellular space] => Xanthine [cytosol] + Nitrite [extracellular space]

11. Purine-nucleoside phosphorylase (Deoxyadenosine) (PUNP2), EC 2.4.2.1
   Guanosine [extracellular space] <=> 2-Deoxy-D-ribose 1-phosphate [cytosol] + Adenine [extracellular space]

12. Purine-nucleoside phosphorylase (Deoxyguanosine) (PUNP4), EC 2.4.2.1, 2.4.2.4
   Guanosine [extracellular space] <=> 2-Deoxy-D-ribose 1-phosphate [cytosol] + Guanine [periplasm]

13. Guanine deaminase (GUAD), EC 3.5.4.3
   Guanine [periplasm] => Nitrite [extracellular space] + Xanthine [cytosol]

14. Purine-nucleoside phosphorylase (Guanosine) (PUNP3), EC 2.4.2.1, 2.4.2.15
   Guanosine [extracellular space] <=> Guanine [periplasm] + D-Ribose [cytosol]

15. Thymidine phosphorylase (TMDPP), EC 2.4.2.2, 2.4.2.4
   DTMP [periplasm] <=> 2-Deoxy-D-ribose 1-phosphate [cytosol] + Thymine [periplasm]

16. Nicotinate-nucleotide adenylyltransferase (NNATr), EC 2.7.7.1, 2.7.7.18
   Guanosine [extracellular space] + Nicotinate D-ribonucleotide [cytosol] <=> Deamino-NAD+ [cytosol]

17. Ap5A hydrolase (AP5AH), EC 3.6.1.61
   P1,P5-Bis(5'-adenosyl) pentaphosphate [cytosol] => 2 Guanosine [extracellular space]

18. CMP nucleosidase (CMPN), EC 3.2.2.10
   Deoxycytidine [periplasm] => Cytosine [periplasm] + D-Ribose [cytosol]

19. Cytosine deaminase (CSND), EC 3.5.4.1
   Cytosine [periplasm] => Nitrite [extracellular space] + Ureidoacrylate peracid [cytosol]

20. Cytidine deaminase (CYTD), EC 3.5.4.5
   Deoxycytidine [periplasm] => Nitrite [extracellular space] + DUMP [periplasm]

21. Thymidylate synthase (TMDS), EC 2.1.1.45
   DUMP [periplasm] + 10-Formyltetrahydrofolate [cytosol] => 5,6,7,8-Tetrahydrofolate [cytosol] + DTMP [periplasm]

22. Gp4G hydrolase (GP4GH)
   P1,P4-Bis(5'-guanosyl) tetraphosphate [cytosol] => 2 Guanosine [extracellular space]